One subsystem of Reference model reut, a genome-scale metabolic model of Cupriavidus necator H16: 18 reactions and 38 genes.

reaction | equation | compartment | EC | gene rule | PMID
acetylornithine deacetylase | N2-Acetyl-L-ornithine + H2O => Acetate + L-Ornithine | cytosol | 3.5.1.16 | (H16_B0459) or (H16_A1454) | -
glutamate N-acetyltransferase | N2-Acetyl-L-ornithine + L-Glutamate <=> L-Ornithine + N-Acetyl-L-glutamate | cytosol | 2.3.1.35 | H16_A3263 | -
acetylglutamate kinase | N-Acetyl-L-glutamate + ATP => N-Acetyl-L-glutamyl 5-phosphate + ADP | cytosol | 2.7.2.8 | H16_A0208 | -
N-acetyl-g-glutamyl-phosphate reductase | N-Acetyl-L-glutamate 5-semialdehyde + Nicotinamide adenine dinucleotide phosphate + Phosphate <=> Nicotinamide adenine dinucleotide phosphate -reduced + N-Acetyl-L-glutamyl 5-phosphate + H+ | cytosol | 1.2.1.38 | (H16_A0220) or (H16_B0337) | -
amidase | H2O + 4-Guanidinobutanamide => 4-Guanidinobutanoate + Ammonium | cytosol | 3.5.1.4 | (H16_B2459) or (H16_B1874) or (H16_A1469) | -
monoamine oxidase | H2O + Oxygen + N-Acetylputrescine => N4-Acetylaminobutanal + H2O2 + Ammonium | cytosol | 1.4.3.4 | H16_A0831 | -
aldehyde dehydrogenase (NAD+) | H2O + N4-Acetylaminobutanal + Nicotinamide adenine dinucleotide => Nicotinamide adenine dinucleotide -reduced + 2 H+ + 4-Acetamidobutanoate | cytosol | 1.2.1.3 | (H16_B0833) or (H16_B1735) or (H16_B2444) or (H16_A0745) or (H16_A1114) or (H16_B1534) or (H16_B0212) or (H16_B1835) or (H16_A0232) or (H16_B0421) or (H16_B0737) or (H16_B1751) or (H16_A1495) or (H16_B1960) | -
allophanate hydrolase | H2O + 3 H+ + Urea-1-carboxylate => 2 CO2 + 2 Ammonium | cytosol | 3.5.1.54 | (H16_B1758) or (H16_A0125) | -
arginine decarboxylase | H+ + L-Arginine => Agmatine + CO2 | cytosol | 4.1.1.19 | H16_A2930 | -
agmatinase | H2O + Agmatine => Urea + Putrescine | cytosol | 3.5.3.11 | H16_A0044 | -
spermidine synthase | S-Adenosylmethioninamine + Putrescine => 5'-Methylthioadenosine + Spermidine + H+ | cytosol | 2.5.1.16 | (H16_A2204) or (H16_A2643) or (H16_A1603) or (H16_A2647) | -
spermidine synthase | S-Adenosylmethioninamine + Putrescine => Spermidine + H+ + 5'-Methylthioadenosine | cytosol | 2.5.1.16 | (H16_A2204) or (H16_A2643) or (H16_A1603) or (H16_A2647) | -
acetylornithine transaminase | 2-Oxoglutarate + N2-Acetyl-L-ornithine <=> L-Glutamate + N-Acetyl-L-glutamate 5-semialdehyde | cytosol | 2.6.1.11 | H16_A3025 | -
glutamate 5-kinase | L-Glutamate + ATP => L-Glutamate 5-phosphate + ADP | cytosol | 2.7.2.11 | H16_A3249 | -
glutamate-5-semialdehyde dehydrogenase | L-Glutamate 5-phosphate + Nicotinamide adenine dinucleotide phosphate -reduced + H+ => Phosphate + L-Glutamate 5-semialdehyde + Nicotinamide adenine dinucleotide phosphate | cytosol | 1.2.1.41 | H16_A3136 | -
N-acetylglutamate synthase | Acetyl-CoA + L-Glutamate => N-Acetyl-L-glutamate + H+ + Coenzyme A | cytosol | 2.3.1.1 | (H16_A2343) or (H16_A3263) | -
aldehyde dehydrogenase (NAD+) | 4-Aminobutanal + H2O + Nicotinamide adenine dinucleotide phosphate => 4-Aminobutanoate + 2 H+ + Nicotinamide adenine dinucleotide phosphate -reduced | cytosol | 1.2.1.3 | (H16_B0833) or (H16_B1735) or (H16_B2444) or (H16_A0745) or (H16_A1114) or (H16_B1534) or (H16_B0212) or (H16_B1835) or (H16_A0232) or (H16_B0421) or (H16_B0737) or (H16_B1751) or (H16_A1495) or (H16_B1960) | -
acetylornithine deacetylase | nacyllaminoacid + H2O => laminoacid + carboxylate | cytosol | 3.5.1.14 | (H16_B1209) or (H16_B0491) | -

Subsystem: Urea Cycle and Metabolism of amino groups